iCW773_exchangefunction_psilocybin (27410/group-assignment-2021-Group-13-Psilocybin-production-in-Corynebacterium-glutamicum): Nucleotide Salvage Pathway
Organism: Corynebacterium glutamicum ATCC 13032
84 reactions and 34 genes.
The model file names no subsystems; reactions are grouped by the subsystem or pathway that their identifiers have in BiGG, VMH, KEGG or MetaCyc, so a group may be only a fragment of its pathway.

- 3'-UMP + H2O -> Phosphate + Uridine in the cytosol. 3'-nucleotidase (UMP) (EC 3.1.3.6), no gene assigned. Closed in the default model.
- 3'-cmp + H2O -> Cytidine + Phosphate in the cytosol. 3'-nucleotidase (CMP) (EC 3.1.3.6), no gene assigned. Closed in the default model.
- Cytidine + GTP -> CMP + GDP + H+ in the cytosol. cytidine kinase (GTP) (EC 2.7.1.213, 2.7.1.48), no gene assigned.
- 3'-AMP + H2O -> Adenosine + Phosphate in the cytosol. 3'-nucleotidase (AMP) (EC 3.1.3.6), encoded by cg0397. Closed in the default model.
- Adenosine + ATP -> ADP + AMP + H+ in the cytosol. adenosine kinase (EC 2.7.1.20, 2.7.1.74), encoded by cg0648.
- 3'-GMP + H2O -> Guanosine + Phosphate in the cytosol. 3'-nucleotidase (GMP) (EC 3.1.3.6), encoded by cg0397. Closed in the default model.
- ATP + Guanosine -> ADP + GMP + H+ in the cytosol. guanosine kinase (EC 2.7.1.73), no gene assigned.
- ATP + GMP <-> ADP + GDP in the cytosol. guanylate kinase (GMP:ATP) (EC 2.7.4.8), encoded by cg1810.
- GMP + H2O -> Guanosine + Phosphate in the cytosol. 5'-nucleotidase (GMP) (EC 3.1.3.5), encoded by cg0397.
- AMP + ATP <-> 2 ADP in the cytosol. adenylate kinase (EC 2.7.4.3), encoded by cg0648.
- AMP + GTP <-> ADP + GDP in the cytosol. adentylate kinase (GTP) (EC 2.7.4.10, 2.7.4.4), encoded by cg0382.
- ATP -> cAMP + Diphosphate in the cytosol. adenylate cyclase (EC 4.6.1.1), encoded by cg0375. Closed in the default model.
- ADPribose + H2O -> AMP + 2 H+ + alpha_D_Ribose 5-phosphate in the cytosol. ADPribose diphosphatase (EC 3.6.1.13), encoded by cg1607. Closed in the default model.
- AMP + H2O -> Adenine + alpha_D_Ribose 5-phosphate in the cytosol. AMP nucleosidase (EC 3.2.2.4), encoded by cg0124.
- Adenine + 5-Phospho-alpha_D_ribose 1_Diphosphate -> AMP + Diphosphate in the cytosol. adenine phosphoribosyltransferase (EC 2.4.2.7, 2.4.2.8), encoded by cg1862.
- P1,P5_Bis(5'-adenosyl) pentaphosphate + H2O -> ADP + ATP + 2 H+ in the cytosol. Ap5A hydrolase (EC 3.6.1.61), encoded by cg1930. Closed in the default model.
- ATP + H2O + H+ <-> ITP + Ammonium in the cytosol. ATP amine hydrolysis (spontaneous) (EC 3.5.4.17, 3.5.4.18), no gene assigned.
- H2O + ITP -> H+ + IMP + Diphosphate in the cytosol. Nucleoside triphosphate pyrophosphorylase (itp) (EC 3.6.1.-, 3.6.1.8, 3.6.1.9), encoded by cg2751.
- H2O + IMP <-> Inosine + Phosphate in the cytosol. 5'-nucleotidase (IMP) (EC 3.1.3.5, 3.1.3.99), encoded by cg0397.
- H2O + Inosine -> Hypoxanthine + D_Ribose in the cytosol. Inosine hydrolase (EC 3.2.2.1, 3.2.2.2, 3.2.2.8), encoded by cg3137.
- Hypoxanthine + 5-Phospho-alpha_D_ribose 1_Diphosphate -> IMP + Diphosphate in the cytosol. hypoxanthine phosphoribosyltransferase (Hypoxanthine) (EC 2.4.2.8), encoded by cg2986 or cg1659.
- H2O + ITP -> H+ + IDP + Phosphate in the cytosol. nucleoside-triphosphatase (ITP) (EC 3.6.1, 3.6.1.5), no gene assigned.
- ADP + IDP -> AMP + ITP in the cytosol. adentylate kinase (ITP), encoded by cg0382.
- ATP + CMP <-> ADP + CDP in the cytosol. cytidylate kinase (CMP) (EC 2.7.4.14, 2.7.4.25), encoded by cg1616.
- ATP + CDP <-> ADP + CTP in the cytosol. nucleoside_Diphosphate kinase (ATP:CDP) (EC 2.7.4.6), encoded by cg2603.
- CTP + H2O -> CMP + H+ + Diphosphate in the cytosol. Nucleoside triphosphate pyrophosphorylase (ctp) (EC 3.6.1.65, 3.6.1.8, 3.6.1.9), encoded by cg2751.
- CTP + flavodoxin (reduced) - obsolete -> dCTP + flavodoxin (oxidized) - obsolete + H2O in the cytosol. ribonucleoside-triphosphate reductase (CTP) (flavodoxin), encoded by cg0253. Closed in the default model.
- dCTP + H2O + H+ -> dUTP + Ammonium in the cytosol. dCTP deaminase (EC 3.5.4.13), encoded by cg3155 or cg0281.
- dUTP + H2O -> dUMP + H+ + Diphosphate in the cytosol. dUTP diphosphatase (EC 3.6.1.-, 3.6.1.23, 3.6.1.9), encoded by cg2086.
- dUMP + H2O -> Deoxyuridine + Phosphate in the cytosol. 5'-nucleotidase (dUMP) (EC 3.1.3.5, 3.1.3.89), encoded by cg0397.
- ATP + Deoxyuridine -> ADP + dUMP + H+ in the cytosol. deoxyuridine kinase (ATP:Deoxyuridine) (EC 2.7.1.145, 2.7.1.21), no gene assigned.
- dUMP + 5,10_Methylenetetrahydrofolate -> 7,8_Dihydrofolate + dTMP in the cytosol. thymidylate synthase (EC 2.1.1.45), encoded by cg0966.
- ATP + dTMP -> ADP + dTDP in the cytosol. dTMP kinase (EC 2.7.4.12, 2.7.4.13, 2.7.4.9), encoded by cg0861.
- ATP + dTDP -> ADP + dTTP in the cytosol. nucleoside_Diphosphate kinase (ATP:dTDP) (EC 2.7.4.6), encoded by cg2603.
- dTTP + H2O -> dTMP + H+ + Diphosphate in the cytosol. Nucleoside triphosphate pyrophosphorylase (dttp) (EC 3.6.1.19, 3.6.1.9), encoded by cg2751.
- dTMP + H2O -> Phosphate + Thymidine in the cytosol. 5'-nucleotidase (dTMP) (EC 3.1.3.35, 3.1.3.5, 3.1.3.89), encoded by cg0397.
- ATP + dUMP <-> ADP + dUDP in the cytosol. uridylate kinase (dUMP) (EC 2.7.4.13, 2.7.4.4, 2.7.4.9), encoded by cg0861.
- ATP + dUDP <-> ADP + dUTP in the cytosol. nucleoside_Diphosphate kinase (ATP:dUDP) (EC 2.7.4.6), encoded by cg2603.
- dCTP + H2O -> dCMP + H+ + Diphosphate in the cytosol. Nucleoside triphosphate pyrophosphorylase (dctp) (EC 3.6.1.12, 3.6.1.65, 3.6.1.9), encoded by cg2751.
- ATP + dCMP <-> ADP + dCDP in the cytosol. cytidylate kinase (dCMP) (EC 2.7.4.13, 2.7.4.14, 2.7.4.25), encoded by cg1616.
- ATP + dCDP -> ADP + dCTP in the cytosol. nucleoside_Diphosphate kinase (ATP:dCDP) (EC 2.7.4.6), encoded by cg2603.
- dCMP + H2O -> Deoxycytidine + Phosphate in the cytosol. 5'-nucleotidase (dCMP) (EC 3.1.3.5, 3.1.3.89), encoded by cg0397.
- CTP + H2O -> CDP + H+ + Phosphate in the cytosol. nucleoside-triphosphatase (CTP) (EC 3.6.1.15, 3.6.1.5), no gene assigned.
- CDP + Reduced thioredoxin -> dCDP + H2O + Oxidized thioredoxin in the cytosol. ribonucleoside_Diphosphate reductase (CDP) (EC 1.17.4.1), encoded by cg2781 and cg2786.
- GDP + Reduced thioredoxin <-> dGDP + H2O + Oxidized thioredoxin in the cytosol. ribonucleoside_Diphosphate reductase (GDP) (EC 1.17.4.1), encoded by cg2781 and cg2786.
- ATP + dGMP <-> ADP + dGDP in the cytosol. deoxyguanylate kinase (dGMP:ATP) (EC 2.7.4.12, 2.7.4.13, 2.7.4.8), encoded by cg1810.
- ATP + dGDP <-> ADP + dGTP in the cytosol. nucleoside_Diphosphate kinase (ATP:dGDP) (EC 2.7.4.6), encoded by cg2603.
- dGTP + H2O -> dGMP + H+ + Diphosphate in the cytosol. Nucleoside triphosphate pyrophosphorylase (dgtp) (EC 3.6.1.-, 3.6.1.19, 3.6.1.9), encoded by cg2751.
- dGMP + H2O -> Deoxyguanosine + Phosphate in the cytosol. 5'-nucleotidase (dGMP) (EC 3.1.3.5, 3.1.3.89), encoded by cg0397.
- dGTP + H2O -> Deoxyguanosine + Inorganic triphosphate in the cytosol. Nucleoside triphosphate tripolyhydrolase (EC 3.1.5.1), encoded by cg2494.
- CDP + glutaredoxin (reduced) -> dCDP + glutaredoxin (oxidized) + H2O in the cytosol. ribonucleoside_Diphosphate reductase (CDP) (glutaredoxin), encoded by cg2786. Closed in the default model.
- P1,P4_Bis(5'-guanosyl) tetraphosphate + H2O -> 2 GDP + 2 H+ in the cytosol. Gp4G hydrolase, encoded by cg1139 or cg1140. Closed in the default model.
- GTP + H2O + H+ -> Ammonium + XTP in the cytosol. GTP amine hydrolysis (spontaneous), no gene assigned.
- H2O + XTP -> H+ + Diphosphate + Xanthosine 5'-phosphate in the cytosol. Nucleoside triphosphate pyrophosphorylase (xtp) (EC 3.6.1.-, 3.6.1.66), encoded by cg2751.
- H2O + Xanthosine 5'-phosphate -> Phosphate + Xanthosine in the cytosol. 5'-nucleotidase (XMP) (EC 3.1.3.5), encoded by cg0397.
- H2O + Xanthosine -> D_Ribose + Xanthine in the cytosol. Xanthosine hydrolase (EC 3.2.2.1), encoded by cg1577 or cg1332 or cg3093.
- H2O + XTP -> H+ + Phosphate + XDP in the cytosol. nucleoside-triphosphatase (XTP) (EC 3.6.1), no gene assigned. Closed in the default model.
- Guanine + 5-Phospho-alpha_D_ribose 1_Diphosphate -> GMP + Diphosphate in the cytosol. guanine phosphoribosyltransferase (EC 2.4.2.22, 2.4.2.7, 2.4.2.8), encoded by cg2985.
- ATP + GDP <-> ADP + GTP in the cytosol. nucleoside_Diphosphate kinase (ATP:GDP) (EC 2.7.4.6), encoded by cg2603.
- ATP + UDP -> ADP + UTP in the cytosol. nucleoside_Diphosphate kinase (ATP:UDP) (EC 2.7.4.6), encoded by cg2603.
- flavodoxin (reduced) - obsolete + UTP -> dUTP + flavodoxin (oxidized) - obsolete + H2O in the cytosol. ribonucleoside-triphosphate reductase (UTP) (flavodoxin), encoded by cg0253. Closed in the default model.
- H2O + UTP -> H+ + Diphosphate + UMP in the cytosol. Nucleoside triphosphate pyrophosphorylase (utp) (EC 3.6.1.8, 3.6.1.9), encoded by cg2751.
- H2O + UMP -> Phosphate + Uridine in the cytosol. 5'-nucleotidase (UMP) (EC 3.1.3.5), encoded by cg0397.
- ATP + UMP -> ADP + UDP in the cytosol. UMP kinase (EC 2.7.4.14, 2.7.4.22, 2.7.4.4), encoded by cg2218.
- ATP + H+ + Nicotinate D_ribonucleotide -> Deamino-NAD+ + Diphosphate in the cytosol. nicotinate-nucleotide adenylyltransferase (EC 2.7.7.1, 2.7.7.18), encoded by cg2584.
- CMP + H2O -> Cytidine + Phosphate in the cytosol. 5'-nucleotidase (CMP) (EC 3.1.3.5, 3.1.3.91), encoded by cg0397.
- AMP + H2O -> Adenosine + Phosphate in the cytosol. 5'-nucleotidase (AMP) (EC 3.1.3.5), encoded by cg0397.
- dITP + H2O -> dIMP + H+ + Diphosphate in the cytosol. Nucleoside triphosphate pyrophosphorylase (ditp) (EC 3.6.1.-, 3.6.1.66), encoded by cg2751. Closed in the default model.
- dIMP + H2O -> Deoxyinosine + Phosphate in the cytosol. 5'-nucleotidase (dIMP), encoded by cg0397. Closed in the default model.
- GTP + H2O -> Guanosine + Inorganic triphosphate in the cytosol. Nucleoside triphosphate tripolyhydrolase, encoded by cg2494.
- ADP + Reduced thioredoxin -> dADP + H2O + Oxidized thioredoxin in the cytosol. ribonucleoside_Diphosphate reductase (ADP) (EC 1.17.4.1), encoded by cg2781 and cg2786.
- ATP + dADP -> ADP + dATP in the cytosol. nucleoside_Diphosphate kinase (ATP:dADP) (EC 2.7.4.6), encoded by cg2603.
- dATP + H2O -> dAMP + H+ + Diphosphate in the cytosol. Nucleoside triphosphate pyrophosphorylase (datp) (EC 3.6.1.19, 3.6.1.9), encoded by cg2751.
- dAMP + H2O -> Deoxyadenosine + Phosphate in the cytosol. 5'-nucleotidase (dAMP) (EC 3.1.3.5, 3.1.3.89), encoded by cg0397.
- ADP + glutaredoxin (reduced) -> dADP + glutaredoxin (oxidized) + H2O in the cytosol. ribonucleoside_Diphosphate reductase (ADP) (glutaredoxin), encoded by cg2786. Closed in the default model.
- GDP + glutaredoxin (reduced) -> dGDP + glutaredoxin (oxidized) + H2O in the cytosol. ribonucleoside_Diphosphate reductase (GDP) (glutaredoxin), encoded by cg2786. Closed in the default model.
- Reduced thioredoxin + UDP -> dUDP + H2O + Oxidized thioredoxin in the cytosol. ribonucleoside_Diphosphate reductase (UDP) (EC 1.17.4.1), encoded by cg2781 and cg2786.
- glutaredoxin (reduced) + UDP -> dUDP + glutaredoxin (oxidized) + H2O in the cytosol. ribonucleoside_Diphosphate reductase (UDP) (glutaredoxin), encoded by cg2786. Closed in the default model.
- flavodoxin (reduced) - obsolete + GTP -> dGTP + flavodoxin (oxidized) - obsolete + H2O in the cytosol. ribonucleoside-triphosphate reductase (GTP) (flavodoxin), encoded by cg0253. Closed in the default model.
- 5-Phospho-alpha_D_ribose 1_Diphosphate + Uracil -> Diphosphate + UMP in the cytosol. uracil phosphoribosyltransferase (EC 2.4.2.9), encoded by cg0786 or cg1817. Closed in the default model.
- dITP + H2O -> dIDP + H+ + Phosphate in the cytosol. nucleoside-triphosphatase (dITP), no gene assigned. Closed in the default model.
- GTP + H2O -> GDP + H+ + Phosphate in the cytosol. nucleoside-triphosphatase (GTP) (EC 3.6.1.15, 3.6.1.5, 3.6.5.1), no gene assigned.
- GTP + H2O -> GMP + H+ + Diphosphate in the cytosol. Nucleoside triphosphate pyrophosphorylase (gtp) (EC 3.6.1.-, 3.6.1.8, 3.6.1.9), encoded by cg2751.
- ATP + H2O -> AMP + H+ + Diphosphate in the cytosol. Nucleoside triphosphate pyrophosphorylase (atp) (EC 3.6.1.8, 3.6.1.9), encoded by cg2751.